GCF_964242285.1 (pascalaldo/bigg_models_data): Cell Envelope Biosynthesis
Organism: an organism or community that the file does not name
19 reactions and 23 genes.
The model file names no subsystems; reactions are grouped by the subsystem or pathway that their identifiers have in BiGG, VMH, KEGG or MetaCyc, so a group may be only a fragment of its pathway.

reaction | equation | compartment | EC | gene rule | PMID
D-alanine-D-alanine ligase (reversible) | 2 D-Alanine + ATP <=> ADP + D-Alanyl-D-alanine + H+ + Phosphate | cytosol | 6.3.2.4 | CLOINNGCF_964242285_07465 or CLOINNGCF_964242285_19685 | -
UDP-N-acetylmuramoyl-L-alanyl-D-glutamyl-meso-2,6-diaminopimeloyl-D-alanyl-D-alanine synthetase | D-Alanyl-D-alanine + ATP + UDP-N-acetylmuramoyl-L-alanyl-D-gamma-glutamyl-meso-2,6-diaminopimelate => ADP + H+ + Phosphate + UDP-N-acetylmuramoyl-L-alanyl-D-glutamyl-meso-2,6-diaminopimeloyl-D-alanyl-D-alanine | cytosol | 6.3.2.10 | CLOINNGCF_964242285_07470 or CLOINNGCF_964242285_17750 | -
Phospho-N-acetylmuramoyl-pentapeptide-transferase (meso-2,6-diaminopimelate) | Undecaprenyl phosphate + UDP-N-acetylmuramoyl-L-alanyl-D-glutamyl-meso-2,6-diaminopimeloyl-D-alanyl-D-alanine => Undecaprenyl-diphospho-N-acetylmuramoyl-L-alanyl-D-glutamyl-meso-2,6-diaminopimeloyl-D-alanyl-D-alanine + UMP | cytosol | 2.7.8.13 | CLOINNGCF_964242285_19005 | -
UDP-N-acetylglucosamine-N-acetylmuramyl-(pentapeptide)pyrophosphoryl-undecaprenol N-acetylglucosamine transferase | UDP-N-acetyl-D-glucosamine + Undecaprenyl-diphospho-N-acetylmuramoyl-L-alanyl-D-glutamyl-meso-2,6-diaminopimeloyl-D-alanyl-D-alanine => H+ + Undecaprenyl-diphospho-N-acetylmuramoyl-(N-acetylglucosamine)-L-ala-D-glu-meso-2,6-diaminopimeloyl-D-ala-D-ala + UDP | cytosol | 2.4.1.227 | CLOINNGCF_964242285_19380 | -
Fatty-acid-CoA thioesterase (decanoate) | Decanoyl-CoA (n-C10:0CoA) + H2O => CoA + Decanoate (n-C10:0) + H+ | cytosol | 3.1.2.2 | - | -
Fatty-acid-CoA thioesterase (tetradecanoate) | H2O + Tetradecanoyl-CoA (n-C14:0CoA) => CoA + H+ + Tetradecanoate (n-C14:0) | cytosol | 3.1.2.2 | - | -
Glucosamine-1-phosphate N-acetyltransferase | Acetyl-CoA + D-Glucosamine 1-phosphate => N-Acetyl-D-glucosamine 1-phosphate + CoA + H+ | cytosol | 2.3.1.157, 2.3.1.4 | CLOINNGCF_964242285_01915 or CLOINNGCF_964242285_14510 | -
UDP-N-acetylglucosamine diphosphorylase | N-Acetyl-D-glucosamine 1-phosphate + H+ + UTP => Diphosphate + UDP-N-acetyl-D-glucosamine | cytosol | 2.7.7.23 | CLOINNGCF_964242285_01915 or CLOINNGCF_964242285_14510 | -
UDP-N-acetylglucosamine 1-carboxyvinyltransferase | Phosphoenolpyruvate + UDP-N-acetyl-D-glucosamine => Phosphate + UDP-N-acetyl-3-O-(1-carboxyvinyl)-D-glucosamine | cytosol | 2.5.1.7 | CLOINNGCF_964242285_21705 | -
UDP-N-acetylenolpyruvoylglucosamine reductase | H+ + NADPH + UDP-N-acetyl-3-O-(1-carboxyvinyl)-D-glucosamine => NADP+ + UDP-N-acetylmuramate | cytosol | 1.3.1.98 | CLOINNGCF_964242285_12550 or CLOINNGCF_964242285_19385 | -
UDP-N-acetylmuramoyl-L-alanine synthetase | L-Alanine + ATP + UDP-N-acetylmuramate => ADP + H+ + Phosphate + UDP-N-acetylmuramoyl-L-alanine | cytosol | 6.3.2.8 | CLOINNGCF_964242285_01130 | -
UDP-N-acetylmuramoyl-L-alanyl-D-glutamate synthetase | ATP + D-Glutamate + UDP-N-acetylmuramoyl-L-alanine => ADP + H+ + Phosphate + UDP-N-acetylmuramoyl-L-alanyl-D-glutamate | cytosol | 6.3.2.9 | CLOINNGCF_964242285_19010 | -
UDP-N-acetylmuramoyl-L-alanyl-D-glutamyl-meso-2,6-diaminopimelate synthetase | Meso-2,6-Diaminoheptanedioate + ATP + UDP-N-acetylmuramoyl-L-alanyl-D-glutamate => ADP + H+ + Phosphate + UDP-N-acetylmuramoyl-L-alanyl-D-gamma-glutamyl-meso-2,6-diaminopimelate | cytosol | 6.3.2.13 | CLOINNGCF_964242285_12740 | -
UTP-glucose-1-phosphate uridylyltransferase (irreversible) | D-Glucose 1-phosphate + H+ + UTP => Diphosphate + UDPglucose | cytosol | 2.7.7.64, 2.7.7.9 | CLOINNGCF_964242285_14510 | -
Glutamine-fructose-6-phosphate transaminase | D-Fructose 6-phosphate + L-Glutamine => D-Glucosamine 6-phosphate + L-Glutamate | cytosol | 2.6.1.16 | CLOINNGCF_964242285_05625 or CLOINNGCF_964242285_09275 or CLOINNGCF_964242285_16045 or CLOINNGCF_964242285_21580 | -
Phosphoglucosamine mutase | D-Glucosamine 1-phosphate <=> D-Glucosamine 6-phosphate | cytosol | 5.4.2.10 | CLOINNGCF_964242285_04905 | -
Glutamate racemase | D-Glutamate <=> L-Glutamate | cytosol | 5.1.1.3 | CLOINNGCF_964242285_18310 | -
Myo-inositol 1-phosphatase | H2O + 1D-myo-Inositol 1-phosphate => Myo-Inositol + Phosphate | cytosol | 3.1.3.25 | CLOINNGCF_964242285_04190 or CLOINNGCF_964242285_17685 | -
Undecaprenyl-diphosphatase | H2O + Undecaprenyl diphosphate => H+ + Phosphate + Undecaprenyl phosphate | cytosol | - | CLOINNGCF_964242285_19015 | -

Genes: CLOINNGCF_964242285_07465, CLOINNGCF_964242285_19685, CLOINNGCF_964242285_01915, CLOINNGCF_964242285_14510, CLOINNGCF_964242285_05625, CLOINNGCF_964242285_09275, CLOINNGCF_964242285_16045, CLOINNGCF_964242285_21580, CLOINNGCF_964242285_18310, CLOINNGCF_964242285_04190, CLOINNGCF_964242285_17685, CLOINNGCF_964242285_19005, CLOINNGCF_964242285_04905, CLOINNGCF_964242285_12740, CLOINNGCF_964242285_21705, CLOINNGCF_964242285_19380, CLOINNGCF_964242285_19010, CLOINNGCF_964242285_01130, CLOINNGCF_964242285_12550, CLOINNGCF_964242285_19385, CLOINNGCF_964242285_19015, CLOINNGCF_964242285_07470, CLOINNGCF_964242285_17750